A KEGG organism pathway
Organism: Halobellus limi (Prokaryotes > Archaea > Methanobacteriota > Halobellus)
Genes are placed on KEGG's reference pathway by orthology. The organism may not use every step.

Reaction sequence 1
1) UMP <=> UDP. ATP + UMP <=> ADP + UDP (R00158, EC 2.7.4.22). Catalysed by uridylate kinase: DV707_14530.
2) UDP <=> UTP. ATP + UDP <=> ADP + UTP (R00156, EC 2.7.4.6). Catalysed by nucleoside-diphosphate kinase: DV707_05460.
3) UTP => CTP. ATP + UTP + Ammonia <=> ADP + Orthophosphate + CTP (R00571, EC 6.3.4.2). Catalysed by CTP synthase: pyrG (DV707_04630). Alternatively: ATP + UTP + L-Glutamine + H2O <=> ADP + Orthophosphate + CTP + L-Glutamate (R00573, EC 6.3.4.2). Catalysed by CTP synthase: pyrG.
4) CTP <=> CDP. ATP + CDP <=> ADP + CTP (R00570, EC 2.7.4.6). Catalysed by nucleoside-diphosphate kinase: DV707_05460.

Reaction sequence 2
1) IMP => N6-(1,2-Dicarboxyethyl)-AMP. GTP + IMP + L-Aspartate <=> GDP + Orthophosphate + N6-(1,2-Dicarboxyethyl)-AMP (R01135, EC 6.3.4.4). Catalysed by adenylosuccinate synthase: DV707_10200.
2) N6-(1,2-Dicarboxyethyl)-AMP => AMP. N6-(1,2-Dicarboxyethyl)-AMP <=> Fumarate + AMP (R01083, EC 4.3.2.2). Catalysed by adenylosuccinate lyase: DV707_10570.
3) AMP <=> ADP. ATP + AMP <=> 2 ADP (R00127, EC 2.7.4.3). Catalysed by adenylate kinase: DV707_06120; adenylate kinase: DV707_08910.
4) ADP <=> ATP. ATP + NDP <=> ADP + Nucleoside triphosphate (R00331, EC 2.7.4.6). Catalysed by nucleoside-diphosphate kinase: DV707_05460.

Reaction sequence 3
1) ADP => dADP. dADP + Thioredoxin disulfide + H2O <=> Thioredoxin + ADP (R02017, EC 1.17.4.1). Catalysed by ribonucleoside-diphosphate reductase alpha chain: DV707_06380.
2) dADP <=> dATP. ATP + dADP <=> ADP + dATP (R01137, EC 2.7.4.6). Catalysed by nucleoside-diphosphate kinase: DV707_05460.
3) New starting compound: GDP => dGDP. dGDP + Thioredoxin disulfide + H2O <=> GDP + Thioredoxin (R02019, EC 1.17.4.1). Catalysed by ribonucleoside-diphosphate reductase alpha chain: DV707_06380.
4) dGDP <=> dGTP. ATP + dGDP <=> ADP + dGTP (R01857, EC 2.7.4.6). Catalysed by nucleoside-diphosphate kinase: DV707_05460.
5) New starting compound: CDP => dCDP. dCDP + Thioredoxin disulfide + H2O <=> Thioredoxin + CDP (R02024, EC 1.17.4.1). Catalysed by ribonucleoside-diphosphate reductase alpha chain: DV707_06380.
6) dCDP <=> dCTP. ATP + dCDP <=> ADP + dCTP (R02326, EC 2.7.4.6). Catalysed by nucleoside-diphosphate kinase: DV707_05460.
7) New starting compound: UDP <=> dUDP. dUDP + Thioredoxin disulfide + H2O <=> Thioredoxin + UDP (R02018, EC 1.17.4.1). Catalysed by ribonucleoside-diphosphate reductase alpha chain: DV707_06380.
8) dUDP <=> dUTP. ATP + dUDP <=> ADP + dUTP (R02331, EC 2.7.4.6). Catalysed by nucleoside-diphosphate kinase: DV707_05460.

Reaction sequence 4 (genes listed for only part of it)
1) UDP <=> dUDP. Reaction R02018 (DV707_06380), as in step 7 of reaction sequence 3.
2) dUDP <=> dUTP. Reaction R02331 (DV707_05460), as in step 8 of reaction sequence 3.
3) dUTP => dUMP. dUTP + H2O <=> dUMP + Diphosphate (R02100, EC 3.6.1.23). Catalysed by dUTP diphosphatase: DV707_02510.
4) dUMP => dTMP. Reaction R02101 or R06613. No gene is listed for this step.
5) dTMP => dTDP. ATP + dTMP <=> ADP + dTDP (R02094, EC 2.7.4.9). Catalysed by dTMP kinase: DV707_03555.
6) dTDP <=> dTTP. ATP + dTDP <=> ADP + dTTP (R02093, EC 2.7.4.6). Catalysed by nucleoside-diphosphate kinase: DV707_05460.

Reaction sequence 5 (genes listed for only part of it)
1) IMP => Xanthosine 5'-phosphate. IMP + NAD+ + H2O <=> Xanthosine 5'-phosphate + NADH + H+ (R01130, EC 1.1.1.205). Catalysed by IMP dehydrogenase: DV707_09795.
2) Xanthosine 5'-phosphate => GMP. ATP + Xanthosine 5'-phosphate + Ammonia <=> AMP + Diphosphate + GMP (R01230, EC 6.3.5.2). Catalysed by GMP synthase (glutamine-hydrolysing): DV707_01660, DV707_04625, DV707_06170, DV707_12520. Alternatively: ATP + Xanthosine 5'-phosphate + L-Glutamine + H2O <=> AMP + Diphosphate + GMP + L-Glutamate (R01231, EC 6.3.5.2). Catalysed by GMP synthase (glutamine-hydrolysing): DV707_01660, DV707_04625, DV707_06170, DV707_12520.
3) GMP <=> GDP. Reaction R00332. No gene is listed for this step.
4) GDP <=> GTP. ATP + GDP <=> ADP + GTP (R00330, EC 2.7.4.6). Catalysed by nucleoside-diphosphate kinase: DV707_05460.

Further reactions
* IMP => Inosine. IMP + H2O <=> Inosine + Orthophosphate (R01126, EC 3.1.3.5). Catalysed by 5'/3'-nucleotidase: surE (DV707_01590), surE (DV707_11035).
* AMP => Adenosine. AMP + H2O <=> Adenosine + Orthophosphate (R00183, EC 3.1.3.5). Catalysed by 5'/3'-nucleotidase: surE.
* Hypoxanthine => Xanthine. Hypoxanthine + NAD+ + H2O <=> Xanthine + NADH + H+ (R01768, EC 1.17.1.4). Catalysed by xanthine dehydrogenase YagS FAD-binding subunit: DV707_05365.
* GMP => Guanosine. GMP + H2O <=> Guanosine + Orthophosphate (R01227, EC 3.1.3.5). Catalysed by 5'/3'-nucleotidase: surE.
* Guanosine <=> Guanine. Guanosine + Orthophosphate <=> Guanine + alpha-D-Ribose 1-phosphate (R02147, EC 2.4.2.15). Catalysed by guanosine phosphorylase: DV707_04850.
* Adenine <=> AMP. AMP + Diphosphate <=> Adenine + 5-Phospho-alpha-D-ribose 1-diphosphate (R00190, EC 2.4.2.7). Catalysed by adenine phosphoribosyltransferase: DV707_12235.
* AMP => Adenine. AMP + Orthophosphate <=> Adenine + D-Ribose 1,5-bisphosphate (R10836, EC 2.4.2.57). Catalysed by AMP phosphorylase: DV707_15785.
* dGMP => Deoxyguanosine. dGMP + H2O <=> Deoxyguanosine + Orthophosphate (R01968, EC 3.1.3.5). Catalysed by 5'/3'-nucleotidase: surE.
* Cytosine => Uracil. Cytosine + H2O <=> Uracil + Ammonia (R00974, EC 3.5.4.1). Catalysed by cytosine/creatinine deaminase: DV707_00275, DV707_15070.
* Uracil => UMP. UMP + Diphosphate <=> Uracil + 5-Phospho-alpha-D-ribose 1-diphosphate (R00966, EC 2.4.2.9). Catalysed by uracil phosphoribosyltransferase: upp (DV707_00330).
* UMP => Uridine. UMP + H2O <=> Uridine + Orthophosphate (R00963, EC 3.1.3.5). Catalysed by 5'/3'-nucleotidase: surE.
* Uridine => UMP. ATP + Uridine <=> ADP + UMP (R00964, EC 2.7.1.48). Catalysed by uridine kinase: DV707_04690.
* UMP => Uracil. UMP + Orthophosphate <=> Uracil + D-Ribose 1,5-bisphosphate (R10838, EC 2.4.2.57). Catalysed by AMP phosphorylase: DV707_15785.
* Uridine => UMP. GTP + Uridine <=> GDP + UMP (R00968, EC 2.7.1.48). Catalysed by uridine kinase: DV707_04690.
* Uridine <=> Uracil. Uridine + Orthophosphate <=> Uracil + alpha-D-Ribose 1-phosphate (R01876, EC 2.4.2.3). Catalysed by uridine phosphorylase: DV707_06740.
* CMP => Cytidine. CMP + H2O <=> Cytidine + Orthophosphate (R00511, EC 3.1.3.5). Catalysed by 5'/3'-nucleotidase: surE.
* Cytidine => CMP. ATP + Cytidine <=> ADP + CMP (R00513, EC 2.7.1.48). Catalysed by uridine kinase: DV707_04690.
* CMP <=> CDP. ATP + CMP <=> ADP + CDP (R00512, EC 2.7.4.25). Catalysed by CMP/dCMP kinase: DV707_03785, DV707_06110.
* CMP => Cytosine. CMP + Orthophosphate <=> Cytosine + D-Ribose 1,5-bisphosphate (R10837, EC 2.4.2.57). Catalysed by AMP phosphorylase: DV707_15785.
* Cytidine => CMP. GTP + Cytidine <=> GDP + CMP (R00517, EC 2.7.1.48). Catalysed by uridine kinase: DV707_04690.
* Cytidine => Uridine. Cytidine + H2O <=> Uridine + Ammonia (R01878, EC 3.5.4.5). Catalysed by cytidine deaminase: cdd (DV707_06745).
* dUMP => dUDP. ATP + dUMP <=> ADP + dUDP (R02098, EC 2.7.4.9). Catalysed by dTMP kinase: DV707_03555.
* dUMP => Deoxyuridine. dUMP + H2O <=> Deoxyuridine + Orthophosphate (R02102, EC 3.1.3.5). Catalysed by 5'/3'-nucleotidase: surE.
* Deoxyuridine => dUMP. ATP + Deoxyuridine <=> ADP + dUMP (R02099, EC 2.7.1.21). Catalysed by thymidine kinase: DV707_08230.
* dCMP => Deoxycytidine. dCMP + H2O <=> Deoxycytidine + Orthophosphate (R01664, EC 3.1.3.5). Catalysed by 5'/3'-nucleotidase: surE.
* dCMP <=> dCDP. ATP + dCMP <=> ADP + dCDP (R01665, EC 2.7.4.25). Catalysed by CMP/dCMP kinase: DV707_03785, DV707_06110.
* Deoxycytidine => Deoxyuridine. Deoxycytidine + H2O <=> Deoxyuridine + Ammonia (R02485, EC 3.5.4.5). Catalysed by cytidine deaminase: cdd.
* dCTP => dUTP. dCTP + H2O <=> dUTP + Ammonia (R02325, EC 3.5.4.13). Catalysed by dCTP deaminase: DV707_12640.
* dTMP => Thymidine. dTMP + H2O <=> Thymidine + Orthophosphate (R01569, EC 3.1.3.5). Catalysed by 5'/3'-nucleotidase: surE.
* Thymidine => dTMP. ATP + Thymidine <=> ADP + dTMP (R01567, EC 2.7.1.21). Catalysed by thymidine kinase: DV707_08230.
* Xanthosine 5'-phosphate => Xanthosine. Xanthosine 5'-phosphate + H2O <=> Xanthosine + Orthophosphate (R02719, EC 3.1.3.5). Catalysed by 5'/3'-nucleotidase: surE.
* XTP => Xanthosine 5'-phosphate. XTP + H2O <=> Xanthosine 5'-phosphate + Diphosphate (R02720, EC 3.6.1.66). Catalysed by XTP/dITP diphosphohydrolase: DV707_13790.
* dIDP <=> dITP. ATP + dIDP <=> ADP + dITP (R03530, EC 2.7.4.6). Catalysed by nucleoside-diphosphate kinase: DV707_05460.
* dITP => 2'-Deoxyinosine 5'-phosphate. dITP + H2O <=> 2'-Deoxyinosine 5'-phosphate + Diphosphate (R03531, EC 3.6.1.66). Catalysed by XTP/dITP diphosphohydrolase: DV707_13790.
* 2'-Deoxyinosine 5'-phosphate => Deoxyinosine. 2'-Deoxyinosine 5'-phosphate + H2O <=> Deoxyinosine + Orthophosphate (R12958, EC 3.1.3.5). Catalysed by 5'/3'-nucleotidase: surE.
* XTP => XDP. XTP + H2O <=> XDP + Orthophosphate (R12589, EC 3.6.1.73). Catalysed by inosine/xanthosine triphosphatase: DV707_11435.
* ITP => IDP. ITP + H2O <=> IDP + Orthophosphate (R00719, EC 3.6.1.73). Catalysed by inosine/xanthosine triphosphatase: DV707_11435.
* IDP <=> ITP. ATP + IDP <=> ADP + ITP (R00722, EC 2.7.4.6). Catalysed by nucleoside-diphosphate kinase: DV707_05460.
* dAMP <=> dADP. ATP + dAMP <=> ADP + dADP (R01547, EC 2.7.4.3). Catalysed by adenylate kinase: DV707_06120; adenylate kinase: DV707_08910.
* dAMP => Deoxyadenosine. dAMP + H2O <=> Deoxyadenosine + Orthophosphate (R02088, EC 3.1.3.5). Catalysed by 5'/3'-nucleotidase: surE.

This pathway is Nucleotide metabolism - Halobellus limi.
KEGG pathway hlm01232
Class: Pathway map

Modules complete in this genome
* Adenine ribonucleotide biosynthesis, IMP => ADP,ATP (M00049)
* Pyrimidine ribonucleotide biosynthesis, UMP => UDP/UTP,CDP/CTP (M00052)
